NL_bin_6_pep (JianfengLiu1/Biohydrogen_GEMs_iMeta): Transport of unknown mechanism
Organism: an organism or community that the file does not name
3 reactions.
The model file names no subsystems; reactions are grouped by the subsystem or pathway that their identifiers have in BiGG, VMH, KEGG or MetaCyc, so a group may be only a fragment of its pathway.

- 4-Aminobenzoate [cytosol] ⇌ 4-Aminobenzoate [extracellular space]. 4 Aminobenzoate mitochondrial transport via diffusion, no gene assigned.
- Hydroxylamine [extracellular space] → Hydroxylamine [cytosol]. HAMt, no gene assigned.
- Isobutyric acid [cytosol] → Isobutyric acid [extracellular space]. IBUTt, no gene assigned.